One subsystem of AGORA2 Lactobacillus paracasei subsp paracasei Lpp49, a genome-scale metabolic model of Lactobacillus paracasei subsp paracasei Lpp49, version 2.01: 5 reactions and 7 genes.
Reactions are grouped by the subsystem they have in other AGORA2 strains.

- 4 Fe2+ + 4 H+ + O2 -> 4 Fe3+ + 2 H2O in the cytoplasm. Ferroxidase (EC 1.16.3.1), encoded by LPP49_RS13460. MetaNetX MNXR2250.
- ATP + GTP -> AMP + Guanosine 3-diphosphate 5-triphosphate + H+ in the cytoplasm. GTP diphosphokinase (EC 2.7.6.5), encoded by LPP49_RS05420 or WP_003564145.1 or LPP49_RS12475 or WP_003598823.1. MetaNetX MNXR69192.
- ATP + Riboflavin -> ADP + FMN + H+ in the cytoplasm. Riboflavin Kinase (EC 2.7.1.26), encoded by 1256213.3.2837_17_19.peg. KEGG R00549; MetaNetX MNXR103429.
- ATP + FMN + H+ -> FAD + Diphosphate in the cytoplasm. FMN Adenylyltransferase (EC 2.7.7.2), encoded by 1256213.3.2837_17_19.peg. Rhea 17240; KEGG R00161; MetaNetX MNXR95501.
- FMN + H+ + NADH -> Reduced FMN + NAD+ in the cytoplasm. FMN reductase (EC 1.5.1.29), encoded by WP_012491482.1. MetaNetX MNXR69003.

Subsystem: Vitamin B2 metabolism